Metabolic pathways - Mycolicibacterium celeriflavum (part 6 of 9)
KEGG pathway mcee01100
Organism: Mycolicibacterium celeriflavum (Prokaryotes > Bacteria > Actinomycetota > Mycolicibacterium)
Projected from a reference pathway through KEGG orthologs, so not all of it need apply to this organism.
Only part of this genome's gene assignments is listed here.

## GABA biosynthesis, eukaryotes, putrescine => GABA (module M00135, partly present)
Step 4: 4-Acetamidobutanoate <=> 4-Aminobutanoate. Reaction R01987.

## Glycogen degradation, glycogen => glucose-6P (module M00855, partly present)
Step 1: Starch <=> D-Glucose 1-phosphate. Starch + Orthophosphate <=> Amylose + D-Glucose 1-phosphate (R02111, EC 2.4.1.1). Catalysed by glycogen phosphorylase: MCEL_46910; 4-alpha-glucanotransferase: malQ (MCEL_08510).
Step 2: D-Glucose 1-phosphate <=> D-Glucose 6-phosphate (R08639, EC 5.4.2.2). Catalysed by phosphoglucomutase: pgm.

## Further reactions
- (25R)-3alpha,7alpha,12alpha-Trihydroxy-5beta-cholestan-26-oyl-CoA <=> (25S)-3alpha,7alpha,12alpha-Trihydroxy-5beta-cholestan-26-oyl-CoA (R08734, EC 5.1.99.4). Catalysed by alpha-methylacyl-CoA racemase: far (MCEL_40140), MCEL_44660.
- (25R)-3alpha,7alpha-Dihydroxy-5beta-cholestanoyl-CoA <=> (25S)-3alpha,7alpha-Dihydroxy-5beta-cholestanoyl-CoA (R08739, EC 5.1.99.4). Catalysed by alpha-methylacyl-CoA racemase: far, MCEL_44660.
- Obtusifoliol <=> 4alpha-Methyl-5alpha-ergosta-8,14,24(28)-trien-3beta-ol. Obtusifoliol + 3 [Reduced NADPH---hemoprotein reductase] + 3 Oxygen <=> 4alpha-Methyl-5alpha-ergosta-8,14,24(28)-trien-3beta-ol + Formate + 3 [Oxidized NADPH---hemoprotein reductase] + 4 H2O (R05731, EC 1.14.14.154). Catalysed by sterol 14alpha-demethylase: MCEL_39170.
- 3-Hydroxypropionyl-CoA <=> Propenoyl-CoA. 3-Hydroxypropionyl-CoA <=> Propenoyl-CoA + H2O (R03045, EC 4.2.1.17). Catalysed by enoyl-CoA hydratase: MCEL_01280, MCEL_11030, echA17, MCEL_43600; 3-hydroxyacyl-CoA dehydrogenase / enoyl-CoA hydratase / 3-hydroxybutyryl-CoA epimerase: MCEL_40180.
- Propenoyl-CoA <=> Propanoyl-CoA. Propanoyl-CoA + NADP+ <=> Propenoyl-CoA + NADPH + H+ (R00919, EC 1.3.1.-). Catalysed by acrylyl-CoA reductase (NADPH): MCEL_19010.
- 2-Methylfumaryl-CoA <=> 3-Methylfumaryl-CoA (R09283, EC 5.4.1.3). Catalysed by 2-methylfumaryl-CoA isomerase: MCEL_15590.
- Lanosterol <=> 4,4-Dimethyl-5alpha-cholesta-8,14,24-trien-3beta-ol. Lanosterol + 3 [Reduced NADPH---hemoprotein reductase] + 3 Oxygen <=> 4,4-Dimethyl-5alpha-cholesta-8,14,24-trien-3beta-ol + Formate + 3 [Oxidized NADPH---hemoprotein reductase] + 4 H2O (R05640, EC 1.14.14.154). Catalysed by sterol 14alpha-demethylase: MCEL_39170.
- OPC8-CoA <=> trans-2-Enoyl-OPC8-CoA. OPC8-CoA + FAD <=> trans-2-Enoyl-OPC8-CoA + FADH2 (R07888, EC 1.3.3.6). Catalysed by acyl-CoA oxidase: MCEL_02760.
- 3-Oxo-OPC8-CoA <=> OPC6-CoA. OPC6-CoA + Acetyl-CoA <=> CoA + 3-Oxo-OPC8-CoA (R07891, EC 2.3.1.16). Catalysed by acetyl-CoA acyltransferase: fadA6, fadA5, MCEL_12100, ltp1, MCEL_44560, MCEL_47990.
- OPC6-CoA <=> trans-2-Enoyl-OPC6-CoA. OPC6-CoA + FAD <=> trans-2-Enoyl-OPC6-CoA + FADH2 (R07892, EC 1.3.3.6). Catalysed by acyl-CoA oxidase: MCEL_02760.
- 3-Oxo-OPC6-CoA <=> OPC4-CoA. OPC4-CoA + Acetyl-CoA <=> CoA + 3-Oxo-OPC6-CoA (R07895, EC 2.3.1.16). Catalysed by acetyl-CoA acyltransferase: fadA6, fadA5, MCEL_12100, ltp1, MCEL_44560, MCEL_47990.
- OPC4-CoA <=> trans-2-Enoyl-OPC4-CoA. OPC4-CoA + FAD <=> trans-2-Enoyl-OPC4-CoA + FADH2 (R07896, EC 1.3.3.6). Catalysed by acyl-CoA oxidase: MCEL_02760.
- 3-Oxo-OPC4-CoA <=> (+)-7-Isojasmonic acid CoA. (+)-7-Isojasmonic acid CoA + Acetyl-CoA <=> CoA + 3-Oxo-OPC4-CoA (R07899, EC 2.3.1.16). Catalysed by acetyl-CoA acyltransferase: fadA6, fadA5, MCEL_12100, ltp1, MCEL_44560, MCEL_47990.
- (2S)-Ethylmalonyl-CoA <=> (2R)-Ethylmalonyl-CoA (R09979, EC 5.1.99.1). Catalysed by methylmalonyl-CoA/ethylmalonyl-CoA epimerase: MCEL_03730, mce.
- 2-Oxoglutarate <=> L-Glutamate. L-Glutamate + NADP+ + H2O <=> 2-Oxoglutarate + Ammonia + NADPH + H+ (R00248, EC 1.4.1.13, 1.4.1.4). Catalysed by glutamate dehydrogenase (NADP+): MCEL_42750; glutamate synthase (NADPH) large chain: MCEL_33650; glutamate synthase (NADPH) small chain: gltD (MCEL_33660).
- D-Erythrose 4-phosphate + Glycerone phosphate <=> Sedoheptulose 1,7-bisphosphate. Sedoheptulose 1,7-bisphosphate <=> Glycerone phosphate + D-Erythrose 4-phosphate (R01829, EC 4.1.2.13). Catalysed by fructose-bisphosphate aldolase, class I: MCEL_09690; fructose-bisphosphate aldolase, class II: fbaA.
- 5'-Methylthioadenosine <=> S-Methyl-5-thio-D-ribose 1-phosphate. 5'-Methylthioadenosine + Orthophosphate <=> Adenine + S-Methyl-5-thio-D-ribose 1-phosphate (R01402, EC 2.4.2.28). Catalysed by 5'-methylthioadenosine phosphorylase: mtnP (MCEL_26520); purine-nucleoside/S-methyl-5'-thioadenosine phosphorylase / adenosine deaminase: MCEL_04480.
- Cobalt-sirohydrochlorin <=> Cobalt-factor III. Cobalt-sirohydrochlorin + S-Adenosyl-L-methionine <=> Cobalt-factor III + S-Adenosyl-L-homocysteine (R05808, EC 2.1.1.151). Catalysed by precorrin-2 C20-methyltransferase / precorrin-3B C17-methyltransferase: MCEL_05490.
- Cobalt-precorrin 4 <=> Cobalt-precorrin 5A. Cobalt-precorrin 4 + S-Adenosyl-L-methionine <=> Cobalt-precorrin 5A + S-Adenosyl-L-homocysteine (R05810, EC 2.1.1.271). Catalysed by precorrin-4/cobalt-precorrin-4 C11-methyltransferase: cobM.
- Cobalt-precorrin 6 <=> Cobalt-dihydro-precorrin 6. Cobalt-precorrin 6 + NADH + H+ <=> Cobalt-dihydro-precorrin 6 + NAD+ (R05812, EC 1.3.1.106). Catalysed by precorrin-6A/cobalt-precorrin-6A reductase: cobK.
- Cobalt-dihydro-precorrin 6 <=> Cobalt-precorrin 7. Cobalt-dihydro-precorrin 6 + S-Adenosyl-L-methionine <=> Cobalt-precorrin 7 + S-Adenosyl-L-homocysteine + CO2 (R07774, EC 2.1.1.196). Catalysed by precorrin-6B C5,15-methyltransferase / cobalt-precorrin-6B C5,C15-methyltransferase: cobL.
- Cobalt-precorrin 7 <=> Cobalt-precorrin 8. Cobalt-precorrin 7 + S-Adenosyl-L-methionine <=> Cobalt-precorrin 8 + S-Adenosyl-L-homocysteine (R07775, EC 2.1.1.289). Catalysed by precorrin-6B C5,15-methyltransferase / cobalt-precorrin-6B C5,C15-methyltransferase: cobL.
- Cobalt-precorrin 8 <=> Cobyrinate (R05814, EC 5.4.99.60). Catalysed by precorrin-8X/cobalt-precorrin-8 methylmutase: cobH.
- Cobyrinate <=> Cob(II)yrinate a,c diamide. Cobyrinate + 2 L-Glutamine + 2 ATP + 2 H2O <=> Cob(II)yrinate a,c diamide + 2 L-Glutamate + 2 ADP + 2 Orthophosphate (R05815, EC 6.3.5.11). Catalysed by cobyrinic acid a,c-diamide synthase: cobB_2.
- Dolichyl phosphate D-mannose + [Protein]-L-serine <=> (Man)1 (Ser/Thr)1. Dolichyl phosphate D-mannose + [Protein]-L-serine <=> Dolichyl phosphate + G13027 (R07620, EC 2.4.1.109). Catalysed by dolichyl-phosphate-mannose-protein mannosyltransferase: MCEL_42680.
- 5-Oxopentanoate <=> Glutarate. 5-Oxopentanoate + NAD+ + H2O <=> Glutarate + NADH + H+ (R02401, EC 1.2.1.20). Catalysed by succinate-semialdehyde dehydrogenase / glutarate-semialdehyde dehydrogenase: MCEL_06880, MCEL_34890, MCEL_42050.
- Glutaryl-CoA <=> Crotonoyl-CoA. Glutaryl-CoA + Electron-transferring flavoprotein <=> Crotonoyl-CoA + Reduced electron-transferring flavoprotein + CO2 (R02488, EC 1.3.8.6). Catalysed by glutaryl-CoA dehydrogenase: MCEL_43760.
- D-Glycerate <=> 2-Phospho-D-glycerate. D-Glycerate + ATP <=> 2-Phospho-D-glycerate + ADP (R08572, EC 2.7.1.165). Catalysed by glycerate 2-kinase: MCEL_15190.
- 2-Phosphoglycolate <=> Glycolate. 2-Phosphoglycolate + H2O <=> Glycolate + Orthophosphate (R01334, EC 3.1.3.18). Catalysed by phosphoglycolate phosphatase: MCEL_03570.
- Glycolate + Oxygen <=> Glyoxylate + Hydrogen peroxide (R00475, EC 1.1.3.15). Catalysed by glycolate dehydrogenase FAD-linked subunit: MCEL_45720.
- 3-Ketoglutaryl-[acp] methyl ester <=> 3-Hydroxyglutaryl-[acp] methyl ester. 3-Ketoglutaryl-[acp] methyl ester + NADPH + H+ <=> 3-Hydroxyglutaryl-[acp] methyl ester + NADP+ (R10116, EC 1.1.1.100). Catalysed by 3-oxoacyl-[acyl-carrier protein] reductase: MCEL_11260, MCEL_16630, fabG_2, fabG_4, MCEL_47740, MCEL_47960.
- 3-Ketopimeloyl-[acp] methyl ester <=> 3-Hydroxypimeloyl-[acp] methyl ester. 3-Ketopimeloyl-[acp] methyl ester + NADPH + H+ <=> 3-Hydroxypimeloyl-[acp] methyl ester + NADP+ (R10120, EC 1.1.1.100). Catalysed by 3-oxoacyl-[acyl-carrier protein] reductase: MCEL_11260, MCEL_16630, fabG_2, fabG_4, MCEL_47740, MCEL_47960.
- 2-Methoxy-6-all-trans-polyprenyl-1,4-benzoquinol <=> 5-Methoxy-2-methyl-3-(all-trans-polyprenyl)benzene-1,4-diol. S-Adenosyl-L-methionine + 2-Methoxy-6-all-trans-polyprenyl-1,4-benzoquinol <=> S-Adenosyl-L-homocysteine + 5-Methoxy-2-methyl-3-(all-trans-polyprenyl)benzene-1,4-diol (R09737, EC 2.1.1.201). Catalysed by demethylmenaquinone methyltransferase / 2-methoxy-6-polyprenyl-1,4-benzoquinol methylase: menG.
- 2-(1,2-Epoxy-1,2-dihydrophenyl)acetyl-CoA <=> 2-Oxepin-2(3H)-ylideneacetyl-CoA (R09837, EC 5.3.3.18). Catalysed by 2-(1,2-epoxy-1,2-dihydrophenyl)acetyl-CoA isomerase: MCEL_03710, MCEL_17830, MCEL_19930.
- 3-Oxo-5,6-dehydrosuberyl-CoA <=> 5-Carboxy-2-pentenoyl-CoA. 3-Oxo-5,6-dehydrosuberyl-CoA + CoA <=> 5-Carboxy-2-pentenoyl-CoA + Acetyl-CoA (R09839, EC 2.3.1.223). Catalysed by 2-(1,2-epoxy-1,2-dihydrophenyl)acetyl-CoA isomerase: MCEL_03710, MCEL_17830, MCEL_19930.
- 5-Carboxy-2-pentenoyl-CoA <=> (3S)-3-Hydroxyadipyl-CoA. 5-Carboxy-2-pentenoyl-CoA + H2O <=> (3S)-3-Hydroxyadipyl-CoA (R06942, EC 4.2.1.17). Catalysed by enoyl-CoA hydratase: MCEL_01280, MCEL_11030, echA17, MCEL_43600; 3-hydroxyacyl-CoA dehydrogenase / enoyl-CoA hydratase / 3-hydroxybutyryl-CoA epimerase: MCEL_40180.
- (3S)-3-Hydroxyadipyl-CoA <=> 3-Oxoadipyl-CoA. (3S)-3-Hydroxyadipyl-CoA + NAD+ <=> 3-Oxoadipyl-CoA + NADH + H+ (R06941, EC 1.1.1.157, 1.1.1.35). Catalysed by 3-hydroxybutyryl-CoA dehydrogenase: fadB2 (MCEL_27380); 3-hydroxyacyl-CoA dehydrogenase / enoyl-CoA hydratase / 3-hydroxybutyryl-CoA epimerase: MCEL_40180.
- 3-Oxoadipyl-CoA <=> Succinyl-CoA. Succinyl-CoA + Acetyl-CoA <=> CoA + 3-Oxoadipyl-CoA (R00829, EC 2.3.1.16). Catalysed by acetyl-CoA acyltransferase: fadA6, fadA5, MCEL_12100, ltp1, MCEL_44560, MCEL_47990.
- Pyruvate <=> L-Alanine. L-Alanine + 2-Oxoglutarate <=> Pyruvate + L-Glutamate (R00258, EC 2.6.1.2). Catalysed by alanine-synthesizing transaminase: MCEL_28960.
- (6Z,9Z,12Z,15Z,18Z,21Z)-Tetracosahexaenoyl-CoA => (2E,6Z,9Z,12Z,15Z,18Z,21Z)-Tetracosaheptaenoyl-CoA. (6Z,9Z,12Z,15Z,18Z,21Z)-Tetracosahexaenoyl-CoA + Oxygen <=> (2E,6Z,9Z,12Z,15Z,18Z,21Z)-Tetracosaheptaenoyl-CoA + Hydrogen peroxide (R07934, EC 1.3.3.6). Catalysed by acyl-CoA oxidase: MCEL_02760.
- (6Z,9Z,12Z,15Z,18Z)-Tetracosapentaenoyl-CoA => (2E,6Z,9Z,12Z,15Z,18Z)-Tetracosahexaenoyl-CoA. (6Z,9Z,12Z,15Z,18Z)-Tetracosapentaenoyl-CoA + Oxygen <=> (2E,6Z,9Z,12Z,15Z,18Z)-Tetracosahexaenoyl-CoA + Hydrogen peroxide (R07950, EC 1.3.3.6). Catalysed by acyl-CoA oxidase: MCEL_02760.
- Anthraniloyl-CoA <=> 2-Methylquinolin-4-ol. Anthraniloyl-CoA + 2 Malonyl-CoA <=> 2-Methylquinolin-4-ol + 3 CO2 + 3 CoA (R12049, EC 2.3.1.-). Catalysed by acyl carrier protein: acpM (MCEL_03200), MCEL_18140.
- Indoleglycerol phosphate <=> Indole. Indoleglycerol phosphate <=> Indole + D-Glyceraldehyde 3-phosphate (R02340, EC 4.2.1.20). Catalysed by tryptophan synthase alpha chain: trpA; tryptophan synthase beta chain: trpB.
- Nitric oxide <=> Nitrous oxide. 2 Nitric oxide + 2 Ferrocytochrome c + 2 H+ <=> Nitrous oxide + 2 Ferricytochrome c + H2O (R00294, EC 1.7.2.5). Catalysed by nitric oxide reductase subunit B: MCEL_24350.
- Acetate <=> Acetyl-CoA. ATP + Acetate + CoA <=> AMP + Diphosphate + Acetyl-CoA (R00235, EC 6.2.1.1). Catalysed by acetyl-CoA synthetase: MCEL_36820.
- 2-Oxo-3-hydroxy-4-phosphobutanoate <=> O-Phospho-4-hydroxy-L-threonine. O-Phospho-4-hydroxy-L-threonine + 2-Oxoglutarate <=> 2-Oxo-3-hydroxy-4-phosphobutanoate + L-Glutamate (R05085, EC 2.6.1.52). Catalysed by phosphoserine aminotransferase: serC.
- Pyridoxine phosphate <=> Pyridoxal phosphate. Pyridoxine phosphate + Oxygen <=> Hydrogen peroxide + Pyridoxal phosphate (R00278, EC 1.4.3.5). Catalysed by pyridoxamine 5'-phosphate oxidase: pdxH (MCEL_40540).
- Thiamin monophosphate <=> Thiamine. Thiamin monophosphate + H2O <=> Thiamine + Orthophosphate (R02135, EC 3.1.3.100). Catalysed by ribosome biogenesis GTPase / thiamine phosphate phosphatase: MCEL_19960.
- 2-trans,6-trans-Farnesal <=> Farnesoic acid. 2-trans,6-trans-Farnesal + NAD+ + H2O <=> Farnesoic acid + NADH + H+ (R08146, EC 1.2.1.3). Catalysed by aldehyde dehydrogenase (NAD+): MCEL_00320, MCEL_08730, MCEL_15060, MCEL_15700, MCEL_17630, MCEL_30000, MCEL_32900, MCEL_39210, MCEL_41520.
- 5-Hydroxy-2-oxo-4-ureido-2,5-dihydro-1H-imidazole-5-carboxylate <=> (S)-Allantoin. 5-Hydroxy-2-oxo-4-ureido-2,5-dihydro-1H-imidazole-5-carboxylate <=> (S)-Allantoin + CO2 (R06604, EC 4.1.1.97). Catalysed by 2-oxo-4-hydroxy-4-carboxy-5-ureidoimidazoline decarboxylase: MCEL_37120.
- Maleic acid <=> Fumarate (R01087, EC 5.2.1.1). Catalysed by maleate isomerase: MCEL_34920.
- L-Threonine <=> 2-Oxobutanoate. L-Threonine <=> 2-Oxobutanoate + Ammonia (R00996, EC 4.3.1.19). Catalysed by threonine dehydratase: MCEL_07410, ilvA (MCEL_10550).
- Ammonia <=> L-Glutamine. ATP + L-Glutamate + Ammonia <=> ADP + Orthophosphate + L-Glutamine (R00253, EC 6.3.1.2). Catalysed by glutamine synthetase: glnA_1 (MCEL_03770), glnA_2 (MCEL_03820), glnA_3 (MCEL_07620), MCEL_14620.
- (2R)-3-Sulfolactate <=> 3-Sulfopyruvate. (2R)-3-Sulfolactate + NAD+ <=> 3-Sulfopyruvate + NADH + H+ (R07136, EC 1.1.1.37). Catalysed by malate dehydrogenase: mdh.
- Homogentisate <=> 4-Maleylacetoacetate. Homogentisate + Oxygen <=> 4-Maleylacetoacetate (R02519, EC 1.13.11.5). Catalysed by homogentisate 1,2-dioxygenase: hmgA (MCEL_19060).
- Propanoyl-CoA <=> Propenoyl-CoA. Propanoyl-CoA + Oxygen <=> Propenoyl-CoA + Hydrogen peroxide (R12356, EC 1.3.3.6). Catalysed by acyl-CoA oxidase: MCEL_02760.
- 3-Oxopropanoate <=> Acetyl-CoA. 3-Oxopropanoate + CoA + NAD+ <=> Acetyl-CoA + CO2 + NADH + H+ (R00705, EC 1.2.1.18, 1.2.1.27). Catalysed by malonate-semialdehyde dehydrogenase (acetylating) / methylmalonate-semialdehyde dehydrogenase: mmsA (MCEL_22600).
- 3-Oxopropanoate <=> Acetyl-CoA. 3-Oxopropanoate + CoA + NADP+ <=> Acetyl-CoA + CO2 + NADPH + H+ (R00706, EC 1.2.1.18). Catalysed by malonate-semialdehyde dehydrogenase (acetylating) / methylmalonate-semialdehyde dehydrogenase: mmsA.
- L-Serine <=> Pyruvate. L-Serine <=> Pyruvate + Ammonia (R00220, EC 4.3.1.19). Catalysed by threonine dehydratase: MCEL_07410, ilvA.
- 3-Aminopropanal <=> beta-Alanine. 3-Aminopropanal + NAD+ + H2O <=> beta-Alanine + NADH + H+ (R00904, EC 1.2.1.3). Catalysed by aldehyde dehydrogenase (NAD+): MCEL_00320, MCEL_08730, MCEL_15060, MCEL_15700, MCEL_17630, MCEL_30000, MCEL_32900, MCEL_39210, MCEL_41520.
- 8-Amino-7-(carboxyamino)nonanoate <=> Dethiobiotin. 8-Amino-7-(carboxyamino)nonanoate + ATP <=> Dethiobiotin + ADP + Orthophosphate (R12934, EC 6.3.3.3). Catalysed by dethiobiotin synthetase: bioD.
- 1D-myo-Inositol 3-phosphate <=> myo-Inositol. 1D-myo-Inositol 3-phosphate + H2O <=> myo-Inositol + Orthophosphate (R01187, EC 3.1.3.25). Catalysed by myo-inositol-1(or 4)-monophosphatase: impA (MCEL_10250), MCEL_13270.
- D-Galactose <=> alpha-D-Galactose (R10619, EC 5.1.3.3). Catalysed by aldose 1-epimerase: MCEL_28730.
- 2-Oxo-2,3-dihydrofuran-5-acetate <=> 3-Oxoadipate. 2-Oxo-2,3-dihydrofuran-5-acetate + H2O <=> 3-Oxoadipate (R02991, EC 3.1.1.24). Catalysed by 3-oxoadipate enol-lactonase: MCEL_44130.
- sn-Glycerol 3-phosphate <=> 1-Acyl-sn-glycerol 3-phosphate. sn-Glycerol 3-phosphate + Acyl-CoA <=> 1-Acyl-sn-glycerol 3-phosphate + CoA (R00851, EC 2.3.1.15). Catalysed by glycerol-3-phosphate O-acyltransferase: MCEL_01380.
- 1-Acyl-sn-glycerol 3-phosphate <=> Phosphatidate. Phosphatidate + CoA <=> 1-Acyl-sn-glycerol 3-phosphate + Acyl-CoA (R02241, EC 2.3.1.51). Catalysed by 1-acyl-sn-glycerol-3-phosphate acyltransferase: MCEL_04230.
- 1,2-Diacyl-sn-glycerol <=> Triacylglycerol. Triacylglycerol + CoA <=> 1,2-Diacyl-sn-glycerol + Acyl-CoA (R02251, EC 2.3.1.20). Catalysed by wax synthase / diacylglycerol O-acyltransferase: MCEL_01360, MCEL_03740, MCEL_14840, MCEL_20020, MCEL_25100, MCEL_30110, MCEL_31230, MCEL_43110, MCEL_47790; diacylglycerol O-acyltransferase / trehalose O-mycolyltransferase / mycolyltransferase Ag85: fbpC_1, MCEL_07810, fbpB_1, fbpB_2, MCEL_34160, MCEL_43460.
- 2,5-Dioxopentanoate <=> 2-Oxoglutarate. 2,5-Dioxopentanoate + NADP+ + H2O <=> 2-Oxoglutarate + NADPH + H+ (R00264, EC 1.2.1.3). Catalysed by aldehyde dehydrogenase (NAD+): MCEL_00320, MCEL_08730, MCEL_15060, MCEL_15700, MCEL_17630, MCEL_30000, MCEL_32900, MCEL_39210, MCEL_41520.
- Sedoheptulose 7-phosphate <=> D-glycero-alpha-D-manno-Heptose 7-phosphate (R09769, EC 5.3.1.28). Catalysed by D-sedoheptulose 7-phosphate isomerase: gmhA_1, gmhA_2.
- 1-Acylglycerol <=> Glycerol. 1-Acylglycerol + H2O <=> Glycerol + Fatty acid (R01351, EC 3.1.1.23). Catalysed by acylglycerol lipase: MCEL_33350.
- Malonyl-CoA <=> 6-Methylsalicylate. Acetyl-CoA + 3 Malonyl-CoA + NADPH + H+ <=> 6-Methylsalicylate + 4 CoA + 3 CO2 + NADP+ + H2O (R07253, EC 2.3.1.165). Catalysed by 6-methylsalicylic acid synthase: ppsA (MCEL_02350).
- L-Arogenate <=> L-Phenylalanine. L-Arogenate <=> L-Phenylalanine + H2O + CO2 (R00691, EC 4.2.1.51). Catalysed by prephenate dehydratase: pheA.
- L-Glutamate 5-semialdehyde <=> L-Glutamate. L-Glutamate 5-semialdehyde + NADP+ + H2O <=> L-Glutamate + NADPH + H+ (R13148, EC 1.2.1.88). Catalysed by 1-pyrroline-5-carboxylate dehydrogenase: pruA (MCEL_45070).
- O-Acetyl-L-serine + Hydrogen sulfide <=> L-Cysteine. O-Acetyl-L-serine + Hydrogen sulfide <=> L-Cysteine + Acetate (R00897, EC 2.5.1.47). Catalysed by cysteine synthase: MCEL_36640.
- Betaine aldehyde <=> Betaine. Betaine aldehyde + NAD+ + H2O <=> Betaine + NADH + 2 H+ (R02565, EC 1.2.1.8). Catalysed by betaine-aldehyde dehydrogenase: MCEL_21290.
- Betaine aldehyde <=> Betaine. Betaine aldehyde + NADP+ + H2O <=> Betaine + NADPH + 2 H+ (R02566, EC 1.2.1.8). Catalysed by betaine-aldehyde dehydrogenase: MCEL_21290.
- Hexadecanoic acid <=> Palmitoyl-CoA. ATP + Hexadecanoic acid + CoA <=> AMP + Palmitoyl-CoA + Diphosphate (R01280, EC 6.2.1.3). Catalysed by long-chain-fatty-acid---CoA ligase: MCEL_04180, MCEL_47400.
- Ubiquinone + NADH + H+ => Ubiquinol + NAD+. Ubiquinone + NADH + H+ + 4 H+ <=> Ubiquinol + NAD+ + 4 H+ (R11945, EC 7.1.1.2). Catalysed by NADH-quinone oxidoreductase subunit A: nuoA (MCEL_19190); NADH-quinone oxidoreductase subunit B: nuoB (MCEL_19200); NADH-quinone oxidoreductase subunit C: nuoC (MCEL_19210); NADH-quinone oxidoreductase subunit D: nuoD (MCEL_19220); NADH-quinone oxidoreductase subunit E: MCEL_19230; NADH-quinone oxidoreductase subunit F: nuoF (MCEL_19240); NADH-quinone oxidoreductase subunit G: nuoG (MCEL_19250); NADH-quinone oxidoreductase subunit H: nuoH (MCEL_19260); NADH-quinone oxidoreductase subunit I: nuoI (MCEL_19270); NADH-quinone oxidoreductase subunit J: MCEL_19280; NADH-quinone oxidoreductase subunit K: nuoK (MCEL_19290); NADH-quinone oxidoreductase subunit L: nuoL (MCEL_19300); NADH-quinone oxidoreductase subunit M: nuoM (MCEL_19310); NADH-quinone oxidoreductase subunit N: nuoN (MCEL_19320).
- D-Ribose 5-phosphate <=> 5-Phospho-alpha-D-ribose 1-diphosphate. ATP + D-Ribose 5-phosphate <=> AMP + 5-Phospho-alpha-D-ribose 1-diphosphate (R01049, EC 2.7.6.1). Catalysed by ribose-phosphate pyrophosphokinase: prs (MCEL_42910).
- D-Ribose 5-phosphate + D-Glyceraldehyde 3-phosphate + L-Glutamine <=> Pyridoxal phosphate. D-Ribose 5-phosphate + D-Glyceraldehyde 3-phosphate + L-Glutamine <=> Pyridoxal phosphate + L-Glutamate + 3 H2O + Orthophosphate (R10089, EC 4.3.3.6). Catalysed by pyridoxal 5'-phosphate synthase pdxS subunit: pdxS (MCEL_12560); pyridoxal 5'-phosphate synthase pdxT subunit: pdxT (MCEL_12540).
- 2-Oxoadipate <=> Glutaryl-CoA. 2-Oxoadipate + CoA + NAD+ <=> Glutaryl-CoA + CO2 + NADH + H+ (R01933, EC 1.2.1.-). Catalysed by dihydrolipoyl dehydrogenase: lpdC.
- Malonyl-[acyl-carrier protein] + Hexadecanoyl-[acp] <=> 3-Oxostearoyl-[acp]. Hexadecanoyl-[acp] + Malonyl-[acyl-carrier protein] <=> 3-Oxostearoyl-[acp] + Acyl-carrier protein + CO2 (R07762, EC 2.3.1.-). Catalysed by fatty acid synthase, bacteria type: MCEL_00680.
- 3-Oxostearoyl-[acp] <=> (3R)-3-Hydroxyoctadecanoyl-[acyl-carrier protein]. 3-Oxostearoyl-[acp] + NADPH + H+ <=> (3R)-3-Hydroxyoctadecanoyl-[acyl-carrier protein] + NADP+ (R07763, EC 1.1.1.100, 2.3.1.-). Catalysed by 3-oxoacyl-[acyl-carrier protein] reductase: MCEL_11260, MCEL_16630, fabG_2, fabG_4, MCEL_47740, MCEL_47960; fatty acid synthase, bacteria type: MCEL_00680.
- (3R)-3-Hydroxyoctadecanoyl-[acyl-carrier protein] <=> (2E)-Octadecenoyl-[acp]. (3R)-3-Hydroxyoctadecanoyl-[acyl-carrier protein] <=> (2E)-Octadecenoyl-[acp] + H2O (R07764, EC 2.3.1.-). Catalysed by fatty acid synthase, bacteria type: MCEL_00680.
- (2E)-Octadecenoyl-[acp] <=> Octadecanoyl-[acyl-carrier protein]. (2E)-Octadecenoyl-[acp] + NADH + H+ <=> Octadecanoyl-[acyl-carrier protein] + NAD+ (R07765, EC 1.3.1.9, 2.3.1.-). Catalysed by enoyl-[acyl-carrier protein] reductase II: MCEL_18030; fatty acid synthase, bacteria type: MCEL_00680.
- Retinol <=> Retinal. Retinol + NAD+ <=> Retinal + NADH + H+ (R02124, EC 1.1.1.1). Catalysed by alcohol dehydrogenase: MCEL_28590, MCEL_36060; S-(hydroxymethyl)glutathione dehydrogenase / alcohol dehydrogenase: MCEL_33330, MCEL_39140; alcohol dehydrogenase, propanol-preferring: adhA (MCEL_07930).
- CoA <=> Acyl-carrier protein. CoA + Apo-[acyl-carrier protein] <=> Adenosine 3',5'-bisphosphate + Acyl-carrier protein (R01625, EC 2.7.8.7). Catalysed by holo-[acyl-carrier protein] synthase: acpS (MCEL_00690), MCEL_35460; enterobactin synthetase component D / holo-[acyl-carrier protein] synthase: MCEL_14260.
- Acyl-carrier protein <=> Pantetheine 4'-phosphate. Acyl-carrier protein + H2O <=> Pantetheine 4'-phosphate + Apo-[acyl-carrier protein] (R01623, EC 3.1.4.14). Catalysed by [acyl-carrier-protein] phosphodiesterase: MCEL_14270.
- Pantetheine 4'-phosphate <=> Dephospho-CoA. Dephospho-CoA + H2O <=> Pantetheine 4'-phosphate + AMP (R03036, EC 3.6.1.9). Catalysed by nucleoside triphosphate diphosphatase: mazG (MCEL_42990).
- Hexadecanoyl-[acp] <=> Hexadecenoyl-[acyl-carrier protein]. Hexadecanoyl-[acp] + 2 Reduced ferredoxin + Oxygen + 2 H+ <=> Hexadecenoyl-[acyl-carrier protein] + 2 Oxidized ferredoxin + 2 H2O (R08161, EC 1.14.19.2). Catalysed by acyl-[acyl-carrier protein] desaturase: MCEL_17540, MCEL_39890, MCEL_45730; acyl-[acyl-carrier protein] desaturase: MCEL_43950.
- Hexadecanoyl-[acp] <=> Palmitoyl-CoA. Hexadecanoyl-[acp] + CoA <=> Palmitoyl-CoA + Acyl-carrier protein (R10700, EC 2.3.1.-). Catalysed by fatty acid synthase, bacteria type: MCEL_00680.
- Acetoacetyl-CoA <=> Acetoacetate. ATP + Acetoacetate + CoA <=> AMP + Diphosphate + Acetoacetyl-CoA (R01357, EC 6.2.1.16). Catalysed by acetoacetyl-CoA synthetase: MCEL_37800.
- Acetoacetyl-CoA <=> (S)-3-Hydroxybutanoyl-CoA. (S)-3-Hydroxybutanoyl-CoA + NADP+ <=> Acetoacetyl-CoA + NADPH + H+ (R01976, EC 1.1.1.157). Catalysed by 3-hydroxybutyryl-CoA dehydrogenase: fadB2.
- (S)-3-Hydroxybutanoyl-CoA <=> (R)-3-Hydroxybutanoyl-CoA (R03276, EC 5.1.2.3). Catalysed by 3-hydroxyacyl-CoA dehydrogenase / enoyl-CoA hydratase / 3-hydroxybutyryl-CoA epimerase: MCEL_40180.
- 3-Oxopropanoate <=> beta-Alanine. beta-Alanine + 2-Oxoglutarate <=> 3-Oxopropanoate + L-Glutamate (R00908, EC 2.6.1.19). Catalysed by 4-aminobutyrate aminotransferase: MCEL_34880.
- Propanoyl-CoA <=> Propanoyl phosphate. Propanoyl-CoA + Orthophosphate <=> Propanoyl phosphate + CoA (R00921, EC 2.3.1.8). Catalysed by phosphate acetyltransferase: pta.
- Propanoyl-CoA <=> 2-Methylacetoacetyl-CoA. Propanoyl-CoA + Acetyl-CoA <=> CoA + 2-Methylacetoacetyl-CoA (R00927, EC 2.3.1.16). Catalysed by acetyl-CoA acyltransferase: fadA6, fadA5, MCEL_12100, ltp1, MCEL_44560, MCEL_47990.
- Propanoyl-CoA <=> Enzyme N6-(S-propyldihydrolipoyl)lysine. Propanoyl-CoA + Enzyme N6-(dihydrolipoyl)lysine <=> CoA + Enzyme N6-(S-propyldihydrolipoyl)lysine (R10998, EC 2.3.1.168). Catalysed by 2-oxoisovalerate dehydrogenase E2 component (dihydrolipoyl transacylase): MCEL_01260.
- 2,5-Dichloro-4-oxohex-2-enedioate <=> 2,5-Dichloro-carboxymethylenebut-2-en-4-olide. 2,5-Dichloro-carboxymethylenebut-2-en-4-olide + H2O <=> 2,5-Dichloro-4-oxohex-2-enedioate (R06835, EC 3.1.1.45). Catalysed by carboxymethylenebutenolidase: MCEL_05610.
- L-Glutamate <=> L-Glutamine. L-Glutamine + H2O <=> L-Glutamate + Ammonia (R00256, EC 3.5.1.2, 6.3.5.5). Catalysed by glutaminase: MCEL_46820; carbamoyl-phosphate synthase large subunit: carB; carbamoyl-phosphate synthase small subunit: carA; phosphoribosylformylglycinamidine synthase subunit PurQ / glutaminase: purQ.
- L-Glutamate <=> D-Glutamate (R00260, EC 5.1.1.3). Catalysed by glutamate racemase: murI (MCEL_47040).
- 2-Oxoglutarate <=> L-Glutamate. 2 L-Glutamate + NADP+ <=> L-Glutamine + 2-Oxoglutarate + NADPH + H+ (R00114, EC 1.4.1.13). Catalysed by glutamate synthase (NADPH) large chain: MCEL_33650; glutamate synthase (NADPH) small chain: gltD.
- L-Glutamate <=> (S)-1-Pyrroline-5-carboxylate. (S)-1-Pyrroline-5-carboxylate + NAD+ + 2 H2O <=> L-Glutamate + NADH + H+ (R00707, EC 1.2.1.88). Catalysed by 1-pyrroline-5-carboxylate dehydrogenase: pruA.
- 2-Oxoglutarate <=> L-Glutamate. L-Glutamate + NAD+ + H2O <=> 2-Oxoglutarate + Ammonia + NADH + H+ (R00243, EC 1.4.1.2). Catalysed by glutamate dehydrogenase: gdh_1 (MCEL_01450).
- L-erythro-4-Hydroxyglutamate <=> L-1-Pyrroline-3-hydroxy-5-carboxylate. L-1-Pyrroline-3-hydroxy-5-carboxylate + NAD+ + 2 H2O <=> L-erythro-4-Hydroxyglutamate + NADH + H+ (R04444, EC 1.2.1.88). Catalysed by 1-pyrroline-5-carboxylate dehydrogenase: pruA.
- L-erythro-4-Hydroxyglutamate <=> L-1-Pyrroline-3-hydroxy-5-carboxylate. L-1-Pyrroline-3-hydroxy-5-carboxylate + NADP+ + 2 H2O <=> L-erythro-4-Hydroxyglutamate + NADPH + H+ (R04445, EC 1.2.1.88). Catalysed by 1-pyrroline-5-carboxylate dehydrogenase: pruA.
- L-erythro-4-Hydroxyglutamate <=> L-4-Hydroxyglutamate semialdehyde. L-erythro-4-Hydroxyglutamate + NADH + H+ <=> L-4-Hydroxyglutamate semialdehyde + NAD+ + H2O (R05051, EC 1.2.1.88). Catalysed by 1-pyrroline-5-carboxylate dehydrogenase: pruA.
- Glyoxylate <=> Glycolate. Glycolate + Acceptor <=> Glyoxylate + Reduced acceptor (R00476, EC 1.1.99.14). Catalysed by glycolate dehydrogenase FAD-linked subunit: MCEL_45720.
- Pyruvate <=> (S)-Lactate. (S)-Lactate + 2 Ferricytochrome c <=> Pyruvate + 2 Ferrocytochrome c + 2 H+ (R00196, EC 1.1.2.3). Catalysed by L-lactate dehydrogenase (cytochrome): lldD2 (MCEL_07800).
- (S)-Lactate <=> Acetate. (S)-Lactate + Oxygen <=> Acetate + CO2 + H2O (R00319, EC 1.13.12.4). Catalysed by lactate 2-monooxygenase: MCEL_15270.
- Acetate <=> Acetyl adenylate. ATP + Acetate <=> Diphosphate + Acetyl adenylate (R00316, EC 6.2.1.1). Catalysed by acetyl-CoA synthetase: MCEL_36820.
- Acetyl adenylate <=> Acetyl-CoA. Acetyl adenylate + CoA <=> AMP + Acetyl-CoA (R00236, EC 6.2.1.1). Catalysed by acetyl-CoA synthetase: MCEL_36820.
- Acetaldehyde <=> Acetate. Acetaldehyde + NAD+ + H2O <=> Acetate + NADH + H+ (R00710, EC 1.2.1.3). Catalysed by aldehyde dehydrogenase (NAD+): MCEL_00320, MCEL_08730, MCEL_15060, MCEL_15700, MCEL_17630, MCEL_30000, MCEL_32900, MCEL_39210, MCEL_41520.
- Acetaldehyde <=> Acetate. Acetaldehyde + NADP+ + H2O <=> Acetate + NADPH + H+ (R00711, EC 1.2.1.-). Catalysed by aldehyde dehydrogenase: MCEL_27480.
- Acetyl phosphate <=> Acetate. Acetyl phosphate + H2O <=> Acetate + Orthophosphate (R00317, EC 3.6.1.7). Catalysed by acylphosphatase: acyP (MCEL_16040).
- Pyruvate <=> L-Cysteine. L-Cysteine + H2O <=> Hydrogen sulfide + Pyruvate + Ammonia (R00782, EC 4.4.1.1, 4.4.1.28). Catalysed by cystathionine gamma-lyase: MCEL_16290; L-cysteine desulfidase: MCEL_36640.
- L-Cystine <=> Thiocysteine. L-Cystine + H2O <=> Pyruvate + Ammonia + Thiocysteine (R02408, EC 4.4.1.1). Catalysed by cystathionine gamma-lyase: MCEL_16290.
- D-Alanine <=> D-Alanyl-D-alanine. ATP + 2 D-Alanine <=> ADP + Orthophosphate + D-Alanyl-D-alanine (R01150, EC 6.3.2.4). Catalysed by D-alanine-D-alanine ligase: ddl (MCEL_16280).
